One subsystem of Lactobacillus equigenerosi DSM 18793 = JCM 14505 (Tjmoutinho/Lactobacillus), a genome-scale metabolic model of Limosilactobacillus equigenerosi DSM 18793 = JCM 14505: 10 reactions and 7 genes.
The model file names no subsystems; reactions are grouped by the subsystem or pathway that their identifiers have in BiGG, VMH, KEGG or MetaCyc, so a group may be only a fragment of its pathway.

- ATP + PAN <-> ADP + H+ + 4-phosphopantothenate in the cytosol. ATP:pantothenate 4'-phosphotransferase (EC 2.7.1.33), encoded by 1423742_._3_._peg_._187 or 1423742_._3_._peg_._187.
- CTP + L-Cysteine + 4-phosphopantothenate -> PPi + CMP + 2 H+ + (R)-4'-Phosphopantothenoyl-L-cysteine in the cytosol. (R)-4'-Phosphopantothenate:L-cysteine ligase (EC 6.3.2.5), encoded by 1423742_._3_._peg_._848.
- ATP + N-Pantothenoylcysteine <-> ADP + H+ + (R)-4'-Phosphopantothenoyl-L-cysteine in the cytosol. ATP:pantothenate 4'-phosphotransferase (EC 2.7.1.33), encoded by 1423742_._3_._peg_._187.
- H+ + (R)-4'-Phosphopantothenoyl-L-cysteine -> CO2 + Phosphopantetheine in the cytosol. N-[(R)-4'-Phosphopantothenoyl]-L-cysteine carboxy-lyase (EC 4.1.1.36), encoded by 1423742_._3_._peg_._848 and 1423742_._3_._peg_._848.
- ATP + Phosphopantetheine <-> PPi + Dephospho-CoA in the cytosol. ATP:pantetheine-4'-phosphate adenylyltransferase (EC 2.7.7.3), encoded by 1423742_._3_._peg_._1727.
- ATP + Dephospho-CoA -> ADP + CoA + H+ in the cytosol. ATP:dephospho-CoA 3'-phosphotransferase (EC 2.7.1.24), encoded by 1423742_._3_._peg_._1675 or 1423742_._3_._peg_._1676.
- ATP + Pantetheine <-> ADP + H+ + Phosphopantetheine in the cytosol. ATP:pantothenate 4'-phosphotransferase (EC 2.7.1.33, 2.7.1.34), encoded by 1423742_._3_._peg_._187.
- ATP + L-Cysteine + 4-phosphopantothenate -> PPi + AMP + 2 H+ + (R)-4'-Phosphopantothenoyl-L-cysteine in the cytosol. (R)-4'-Phosphopantothenate:L-cysteine ligase (EC 6.3.2.5, 6.3.2.51), encoded by 1423742_._3_._peg_._848.
- NADP + Pantoate <-> NADPH + H+ + 2-Dehydropantoate in the cytosol. (R)-Pantoate:NADP+ 2-oxidoreductase (EC 1.1.1.169), encoded by (1423742_._3_._peg_._1337 or 1423742_._3_._peg_._1338) or (1423742_._3_._peg_._1337 or 1423742_._3_._peg_._1338).
- CoA + apo-ACP -> Adenosine 3-5-bisphosphate + ACP in the cytosol. CoA:apo-[acyl-carrier-protein] pantetheinephosphotransferase (EC 2.7.8.-, 2.7.8.7), no gene assigned.

Genes: 1423742_._3_._peg_._848, 1423742_._3_._peg_._1675, 1423742_._3_._peg_._1676, 1423742_._3_._peg_._1727, 1423742_._3_._peg_._187, 1423742_._3_._peg_._1337, 1423742_._3_._peg_._1338

Subsystem: Pantothenate and CoA biosynthesis